A KEGG organism pathway
Organism: Aggregatibacter aphrophilus NJ8700 (Prokaryotes > Bacteria > other Gammaproteobacteria > Aggregatibacter)
Derived from the reference map by orthology, which does not show that the pathway is active here.

Reaction sequence 1
1) D-Fructose 6-phosphate => D-Glucosamine 6-phosphate. L-Glutamine + D-Fructose 6-phosphate <=> L-Glutamate + D-Glucosamine 6-phosphate (R00768, EC 2.6.1.16). Catalysed by glutamine---fructose-6-phosphate transaminase (isomerizing): NT05HA_1806.
2) D-Glucosamine 6-phosphate <=> alpha-D-Glucosamine 1-phosphate. alpha-D-Glucosamine 1-phosphate <=> D-Glucosamine 6-phosphate (R02060, EC 5.4.2.10). Catalysed by phosphoglucosamine mutase: NT05HA_0992.
3) alpha-D-Glucosamine 1-phosphate => N-Acetyl-alpha-D-glucosamine 1-phosphate. Acetyl-CoA + alpha-D-Glucosamine 1-phosphate <=> CoA + N-Acetyl-alpha-D-glucosamine 1-phosphate (R05332, EC 2.3.1.157). Catalysed by bifunctional UDP-N-acetylglucosamine pyrophosphorylase / glucosamine-1-phosphate N-acetyltransferase: NT05HA_1897.
4) N-Acetyl-alpha-D-glucosamine 1-phosphate => UDP-N-acetyl-alpha-D-glucosamine. UTP + N-Acetyl-alpha-D-glucosamine 1-phosphate <=> Diphosphate + UDP-N-acetyl-alpha-D-glucosamine (R00416, EC 2.7.7.23). Catalysed by bifunctional UDP-N-acetylglucosamine pyrophosphorylase / glucosamine-1-phosphate N-acetyltransferase: NT05HA_1897.
5) UDP-N-acetyl-alpha-D-glucosamine => UDP-N-acetyl-3-(1-carboxyvinyl)-D-glucosamine. Phosphoenolpyruvate + UDP-N-acetyl-alpha-D-glucosamine <=> UDP-N-acetyl-3-(1-carboxyvinyl)-D-glucosamine + Orthophosphate (R00660, EC 2.5.1.7). Catalysed by UDP-N-acetylglucosamine 1-carboxyvinyltransferase: NT05HA_1444.
6) UDP-N-acetyl-3-(1-carboxyvinyl)-D-glucosamine => UDP-N-acetylmuramate. UDP-N-acetylmuramate + NAD+ <=> UDP-N-acetyl-3-(1-carboxyvinyl)-D-glucosamine + NADH + H+ (R03191, EC 1.3.1.98). Catalysed by UDP-N-acetylmuramate dehydrogenase: NT05HA_2018. Alternatively: UDP-N-acetylmuramate + NADP+ <=> UDP-N-acetyl-3-(1-carboxyvinyl)-D-glucosamine + NADPH + H+ (R03192, EC 1.3.1.98). Catalysed by UDP-N-acetylmuramate dehydrogenase: NT05HA_2018.

Reaction sequence 2
1) alpha-D-Galactose => alpha-D-Galactose 1-phosphate. ATP + alpha-D-Galactose <=> ADP + alpha-D-Galactose 1-phosphate (R01092, EC 2.7.1.6). Catalysed by galactokinase: NT05HA_1258.
2) alpha-D-Galactose 1-phosphate <=> UDP-alpha-D-galactose. UDP-glucose + alpha-D-Galactose 1-phosphate <=> D-Glucose 1-phosphate + UDP-alpha-D-galactose (R00955, EC 2.7.7.12). Catalysed by UDPglucose--hexose-1-phosphate uridylyltransferase: NT05HA_1259.

Reaction sequence 3
1) UDP-glucose <=> UDP-alpha-D-galactose (R00291, EC 5.1.3.2). Catalysed by UDP-glucose 4-epimerase: NT05HA_0455.
2) UDP-alpha-D-galactose <=> UDP-alpha-D-galactofuranose (R00505, EC 5.4.99.9). Catalysed by UDP-galactopyranose mutase: NT05HA_0636.

Reaction sequence 4 (genes listed for only part of it)
1) D-Fructose 6-phosphate <=> D-Mannose 6-phosphate. D-Mannose 6-phosphate <=> D-Fructose 6-phosphate (R00772, EC 5.3.1.8). Catalysed by mannose-6-phosphate isomerase: NT05HA_0403.
2) D-Mannose 6-phosphate <=> D-Mannose 1-phosphate (R01818, EC 5.4.2.8). Catalysed by phosphomannomutase: NT05HA_2108.
3) D-Mannose 1-phosphate <=> GDP-mannose. Reaction R00885. No gene is listed for this step.

Further reactions
1,6-Anhydro-N-acetyl-beta-muramate => N-Acetylmuramic acid 6-phosphate. ATP + 1,6-Anhydro-N-acetyl-beta-muramate + H2O <=> ADP + N-Acetylmuramic acid 6-phosphate (R12755, EC 2.7.1.170). Catalysed by anhydro-N-acetylmuramic acid kinase: NT05HA_1896.
D-Glucose 1-phosphate <=> UDP-glucose. UTP + D-Glucose 1-phosphate <=> Diphosphate + UDP-glucose (R00289, EC 2.7.7.9). Catalysed by UTP--glucose-1-phosphate uridylyltransferase: NT05HA_1786.
N-Acetyl-D-glucosamine => N-Acetyl-D-glucosamine 6-phosphate. ATP + N-Acetyl-D-glucosamine <=> ADP + N-Acetyl-D-glucosamine 6-phosphate (R01201, EC 2.7.1.59). Catalysed by N-acetylglucosamine kinase: NT05HA_0627.
D-Glucosamine 6-phosphate => D-Fructose 6-phosphate. D-Glucosamine 6-phosphate + H2O <=> D-Fructose 6-phosphate + Ammonia (R00765, EC 3.5.99.6). Catalysed by glucosamine-6-phosphate deaminase: NT05HA_0549.
N-Acetyl-D-mannosamine => N-Acetyl-D-mannosamine 6-phosphate. ATP + N-Acetyl-D-mannosamine <=> ADP + N-Acetyl-D-mannosamine 6-phosphate (R02705, EC 2.7.1.60). Catalysed by N-acylmannosamine kinase: NT05HA_0546.
N-Acetyl-D-mannosamine 6-phosphate <=> N-Acetyl-D-glucosamine 6-phosphate. N-Acetyl-D-glucosamine 6-phosphate <=> N-Acetyl-D-mannosamine 6-phosphate (R02087, EC 5.1.3.9). Catalysed by N-acylglucosamine-6-phosphate 2-epimerase: NT05HA_0545.
N-Acetyl-D-glucosamine 6-phosphate => D-Glucosamine 6-phosphate. N-Acetyl-D-glucosamine 6-phosphate + H2O <=> D-Glucosamine 6-phosphate + Acetate (R02059, EC 3.5.1.25). Catalysed by N-acetylglucosamine-6-phosphate deacetylase: NT05HA_0550.
N-Acetyl-D-glucosamine => N-Acetyl-D-glucosamine 6-phosphate. Protein N(pi)-phospho-L-histidine + N-Acetyl-D-glucosamine <=> Protein histidine + N-Acetyl-D-glucosamine 6-phosphate (R05199, EC 2.7.1.193). Catalysed by sugar PTS system EIIA component: NT05HA_0619; N-acetylglucosamine PTS system EIICBA or EIICB component: NT05HA_0540.
Chitobiose => N-Acetyl-D-glucosamine. Chitobiose + H2O <=> 2 N-Acetyl-D-glucosamine (R00022, EC 3.2.1.52). Catalysed by beta-N-acetylhexosaminidase: NT05HA_0109.
N-Acetylmuramic acid 6-phosphate <=> N-Acetyl-D-glucosamine 6-phosphate. (R)-Lactate + N-Acetyl-D-glucosamine 6-phosphate <=> N-Acetylmuramic acid 6-phosphate + H2O (R08555, EC 4.2.1.126). Catalysed by N-acetylmuramic acid 6-phosphate etherase: NT05HA_1895.
N-Acetylmuramate => N-Acetylmuramic acid 6-phosphate. N-Acetylmuramate + Protein N(pi)-phospho-L-histidine <=> N-Acetylmuramic acid 6-phosphate + Protein histidine (R08559, EC 2.7.1.192). Catalysed by sugar PTS system EIIA component: NT05HA_0619.
alpha-D-Glucose 6-phosphate <=> beta-D-Fructose 6-phosphate (R02740, EC 5.3.1.9). Catalysed by glucose-6-phosphate isomerase: NT05HA_0682.
alpha-D-Glucose 6-phosphate <=> D-Fructose 6-phosphate (R13199, EC 5.3.1.9). Catalysed by glucose-6-phosphate isomerase: NT05HA_0682.
D-Glucose 1-phosphate <=> ADP-glucose. ATP + D-Glucose 1-phosphate <=> Diphosphate + ADP-glucose (R00948, EC 2.7.7.27). Catalysed by glucose-1-phosphate adenylyltransferase: NT05HA_0752.
UDP-L-arabinose <=> UDP-L-arabinofuranose (R09009, EC 5.4.99.9). Catalysed by UDP-galactopyranose mutase: NT05HA_0636.
D-Mannose => D-Mannose 6-phosphate. Protein N(pi)-phospho-L-histidine + D-Mannose <=> Protein histidine + D-Mannose 6-phosphate (R02630, EC 2.7.1.191). Catalysed by mannose PTS system EIIAB component: NT05HA_1667; mannose PTS system EIIC component: NT05HA_1668; mannose PTS system EIID component: NT05HA_1669.
D-Fructose => D-Fructose 6-phosphate. ATP + D-Fructose <=> ADP + D-Fructose 6-phosphate (R00760, EC 2.7.1.4). Catalysed by fructokinase: NT05HA_0977.
D-Glucose => alpha-D-Glucose 6-phosphate. Protein N(pi)-phospho-L-histidine + D-Glucose <=> Protein histidine + alpha-D-Glucose 6-phosphate (R02738, EC 2.7.1.199). Catalysed by sugar PTS system EIIA component: NT05HA_0619; glucose PTS system EIICB or EIICBA component: NT05HA_0405.

Other genes on the map
NT05HA_0548: N-acetylneuraminate lyase [K01639; EC 4.1.3.3]
NT05HA_0256: VI polysaccharide biosynthesis protein VipA/tviB [K02474; EC 1.1.1.136, 1.1.1.-]

Name of this pathway: Amino sugar and nucleotide sugar metabolism - Aggregatibacter aphrophilus NJ8700
KEGG pathway aap00520
Class: Metabolism > Glycan biosynthesis and metabolism

Modules complete in this genome
UDP-Gal biosynthesis, Gal => UDP-Gal (M00554)
UDP-GlcNAc biosynthesis, prokaryotes, Fru-6P => UDP-GlcNAc (M00909)
UDP-MurNAc biosynthesis, Fru-6P => UDP-MurNAc (M00995)
UDP-Galf biosynthesis, UDP-Glc => UDP-Galf (M01004)
